Calvin-Benson-Bassham cycle in an organism or community that the file does not name
Subsystem of SRR22360817_bin.27 (ParkinsonLab/Chicken_microbiome), a genome-scale metabolic model of an organism or community that the file does not name. It holds 5 reactions and 2 genes.

- D-fructose-1,6-bisphosphate <=> Glyceraldehyde3-phosphate + Glycerone-phosphate in the cytosol. D-fructose-1,6-bisphosphate D-glyceraldehyde-3-phosphate-lyase (glycerone-phosphate-forming) (EC 4.1.2.13, 4.1.2.7), encoded by k141_135177_2977_2120.
- Sedoheptulose 1,7-bisphosphate <=> Glycerone-phosphate + D-Erythrose4-phosphate in the cytosol. Sedoheptulose 1,7-bisphosphate D-glyceraldehyde-3-phosphate-lyase (EC 4.1.2.13, 4.1.2.7), encoded by k141_135177_2977_2120.
- D-fructose-1-phosphate <=> D-Glyceraldehyde + Glycerone-phosphate in the cytosol. D-Fructose 1-phosphate D-glyceraldehyde-3-phosphate-lyase (EC 4.1.2.13, 4.1.2.7), encoded by k141_135177_2977_2120.
- 1,6-di-O-phosphonato-beta-D-fructofuranose <=> Glyceraldehyde3-phosphate + Glycerone-phosphate in the cytosol. beta-D-fructose-1,6-bisphosphate D-glyceraldehyde-3-phosphate-lyase (glycerone-phosphate-forming) (EC 4.1.2.13, 4.1.2.7), encoded by k141_135177_2977_2120.
- ATP + 3-Phosphoglycerate <=> ADP + 1,3-Bisphospho-D-glycerate in the cytosol. ATP:3-phospho-D-glycerate 1-phosphotransferase (EC 2.7.2.3), encoded by k141_184925_4897_5934.